Valine, leucine, and isoleucine metabolism in Salmonella enterica subsp enterica serovar Montevideo str SARB30
Subsystem of AGORA2 Salmonella enterica subsp enterica serovar Montevideo str SARB30, a genome-scale metabolic model of Salmonella enterica subsp enterica serovar Montevideo str SARB30, version 2.01. It holds 34 reactions and 37 genes.

reaction | equation | compartment | EC | gene rule | PMID
acyl-CoA dehydrogenase (Isobutiryl-CoA) | 2 isobutyryl-CoA(4-) + O2 -> 2 2-Methylprop-2-enoyl-CoA + 2 H2O | cytosol | 1.3.8.1 | SEEM030_RS36490 | -
2-Methylpropanoyl-coa[c]:(acceptor) 2,3-oxidoreductase | FAD + isobutyryl-CoA(4-) <-> 2-Methylprop-2-enoyl-CoA + FADH2 | cytosol | 1.3.8.1, 1.3.8.7, 1.3.99.12 | SEEM030_RS36925 | -
(2S)-alpha-Leucine 2,3-aminomutase | L-leucine <-> (3R)-beta-Leucine | cytosol | - | SEEM030_RS24820 | -
dihydroxy-acid dehydratase (2,3-dihydroxy-3-methylbutanoate) | (R)-2,3-Dihydroxy-3-methylbutanoate -> 3-methyl-2-oxobutanoate + H2O | cytosol | 4.2.1.9 | 749947.3.4508.peg or 749947.3.625.peg | -
3-methyl-2-oxobutanoate synthase | 3-Carboxy-3-hydroxy-4-methylpentanoate + CoA + H+ <-> 3-methyl-2-oxobutanoate + Acetyl-CoA + H2O | cytosol | 2.3.3.13, 4.1.3.12 | 749947.3.422.peg | -
Valine Transaminase | 2-Oxoglutarate + L-valine <-> 3-methyl-2-oxobutanoate + L-glutamate | cytosol | 2.6.1.42, 2.6.1.6 | 749947.3.4507_18.peg | -
Valine-pyruvate aminotransferase, reversible | Pyruvate + L-valine <-> 3-methyl-2-oxobutanoate + L-alanine | cytosol | 2.6.1.66 | 749947.3.3949.peg | -
Isoleucine Transaminase | 2-Oxoglutarate + L-isoleucine <-> 3-methyl-2-oxopentanoate + L-glutamate | cytosol | 2.6.1.42 | 749947.3.4507_18.peg | -
2-oxoisovalerate dehydrogenase (acylating; 3-methyl-2-oxopentanoate) | 3-methyl-2-oxopentanoate + CoA + NAD+ -> 2-methylbutanoyl-CoA(4-) + CO2 + NADH | cytosol | 1.2.1.25 | - | -
(S)-2-methylbutanoyl-coa[c]:acceptor 2,3-oxidoreductase | 2-methylbutanoyl-CoA(4-) + FAD <-> 2-methylcrotonoyl-CoA(4-) + FADH2 | cytosol | 1.3.8.1, 1.3.8.7, 1.3.99.12 | SEEM030_RS36925 | -
(S)-2-methylbutanoyl-CoA:oxygen 2,3-oxidoreductase | 2 2-methylbutanoyl-CoA(4-) + O2 -> 2 2-methylcrotonoyl-CoA(4-) + 2 H2O | cytosol | 1.3.8.1 | SEEM030_RS36490 | -
Leucine Transaminase | 2-Oxoglutarate + L-leucine <-> 4-methyl-2-oxopentanoate + L-glutamate | cytosol | 2.6.1.42, 2.6.1.6, 2.6.1.67 | 749947.3.4507_18.peg | -
2-oxoisovalerate dehydrogenase (acylating; 4-methyl-2-oxopentaoate) | 4-methyl-2-oxopentanoate + CoA + NAD+ <-> CO2 + Isovaleryl-CoA + NADH | cytosol | 1.2.1.25 | - | -
3 hydroxyisobutyrate dehydrogenase | 3-hydroxy-2-methylpropanoate + NAD+ -> 2-methyl-3-oxopropanoate + H+ + NADH | cytosol | 1.1.1.31 | SEEM030_RS25190 or SEEM030_RS46145 | -
(2R,3S)-3-methylmalate:NAD+ oxidoreductase | D-erythro-3-Methylmalate + NAD+ -> 2-Oxobutanoate + CO2 + NADH | cytosol | - | 749947.3.423.peg | -
(S)-2-Aceto-2-hydroxybutanoate pyruvate-lyase (carboxylating) | 2-Oxobutanoate + Hydroxy ethyl Thiamin diphosphate <-> (S)-2-Aceto-2-hydroxybutanoate + Thiamine diphosphate | cytosol | 2.2.1.6 | 749947.3.3816_6.peg or 749947.3.3817_7.peg or 749947.3.419_7.peg or 749947.3.420_6.peg or 749947.3.4505_6.peg or 749947.3.4506_7.peg | -
(S)-2-Aceto-2-hydroxybutanoate isomerase | (S)-2-Aceto-2-hydroxybutanoate <-> (R)-3-Hydroxy-3-methyl-2-oxopentanoate | cytosol | 1.1.1.86, 5.4.99.3 | (WP_000024934.1 or SEEM030_RS45785) or (SEEM030_RS45785 or WP_000024934.1) | -
(R)-2,3-Dihydroxy-3-methylpentanoate:NADP+ oxidoreductase | (R)-2,3-Dihydroxy-3-methylpentanoate + NADP+ <-> (R)-3-Hydroxy-3-methyl-2-oxopentanoate + H+ + NADPH | cytosol | 1.1.1.86 | (WP_000024934.1 or SEEM030_RS45785) or (WP_000024934.1 or SEEM030_RS45785) | -
ketol-acid reductoisomerase (2-Acetolactate) | (S)-2-Aceto-2-hydroxybutanoate + H+ + NADPH <-> (R)-2,3-Dihydroxy-3-methylpentanoate + NADP+ | cytosol | 1.1.1.86 | 749947.3.4513.peg | -
Dihydroxy-acid dehydratase (2,3-dihydroxy-3-methylpentanoate) | (R)-2,3-Dihydroxy-3-methylpentanoate -> 3-methyl-2-oxopentanoate + H2O | cytosol | 4.2.1.9 | 749947.3.4508.peg or 749947.3.625.peg | -
pyruvatethiamin diphosphate acetaldehydetransferase | H+ + Pyruvate + Thiamine diphosphate -> CO2 + Hydroxy ethyl Thiamin diphosphate | cytosol | 2.2.1.6 | SEEM030_RS25615 or ((SEEM030_RS45740 or SEEM030_RS26335 or SEEM030_RS42430) and (WP_001563086.1 or SEEM030_RS42435 or SEEM030_RS26330 or SEEM030_RS45745)) or SEEM030_RS26155 or WP_000168439.1 or SEEM030_RS25615 | -
2-Acetolactate pyruvate-lyase (carboxylating) | (S)-2-Acetolactate + Thiamine diphosphate <-> Hydroxy ethyl Thiamin diphosphate + Pyruvate | cytosol | 2.2.1.6 | 749947.3.3816_6.peg or 749947.3.3817_7.peg or 749947.3.419_7.peg or 749947.3.420_6.peg or 749947.3.4505_6.peg or 749947.3.4506_7.peg | -
acetolactate synthase | H+ + 2 Pyruvate -> (S)-2-Acetolactate + CO2 | cytosol | 2.2.1.6 | WP_000168439.1 | -
(S)-2-Acetolactate isomerase | (S)-2-Acetolactate <-> 2-Oxo-3-hydroxyisovalerate | cytosol | 5.4.99.3, 1.1.1.86 | 749947.3.4513.peg | -
ketol-acid reductoisomerase (2,3-dihydroxy-3-methylbutanoate) | (R)-2,3-Dihydroxy-3-methylbutanoate + NADP+ <-> 2-Oxo-3-hydroxyisovalerate + H+ + NADPH | cytosol | 1.1.1.86 | 749947.3.4513.peg | -
ketol-acid reductoisomerase (2,3-dihydroxy-3-methylbutanoate) | (R)-2,3-Dihydroxy-3-methylbutanoate + NADP+ <-> (S)-2-Acetolactate + H+ + NADPH | cytosol | 1.1.1.86 | 749947.3.4513.peg | -
Lipoamide synthase | S-Acetyldihydrolipoamide + Thiamine diphosphate -> Hydroxy ethyl Thiamin diphosphate + lipoamide | cytosol | 1.2.4.1 | SEEM030_RS26155 | -
3-isopropylmalate dehydrogenase (EC 1.1.1.85) | 3-Carboxy-2-hydroxy-4-methylpentanoate + NAD+ <-> 3-Carboxy-4-methyl-2-oxopentanoate + H+ + NADH | cytosol | 1.1.1.85 | 749947.3.423.peg | -
2-Oxo-4-methyl-3-carboxypentanoate decarboxylation | 3-Carboxy-4-methyl-2-oxopentanoate + H+ -> 4-methyl-2-oxopentanoate + CO2 | cytosol | 1.1.1.85 | - | -
3-isopropylmalate dehydratase | 3-Carboxy-2-hydroxy-4-methylpentanoate <-> 2-Isopropylmaleate + H2O | cytosol | 4.2.1.33 | 749947.3.424_15.peg or 749947.3.425_16.peg | -
2-isopropylmalate hydratase | 2-Isopropylmaleate + H2O <-> 3-Carboxy-3-hydroxy-4-methylpentanoate | cytosol | 4.2.1.33 | 749947.3.424_15.peg or 749947.3.425_16.peg | -
2-Methylacetyl-CoA thiolase | 2-methylacetoacetyl-CoA(4-) + CoA -> Acetyl-CoA + Propanoyl-CoA | cytosol | 2.3.1.16 | WP_000438778.1 or WP_001248116.1 or SEEM030_RS25195 or SEEM030_RS46140 | -
(2R,3S)-2-methylmalyl-CoA hydro-lyase (2-methylfumaryl-CoA-forming) | L-erythro-3-Methylmalyl-CoA <-> H2O + H+ + Mesaconyl-CoA | cytosol | - | SEEM030_RS25190 or SEEM030_RS46145 | -
methylmalonate-semialdehyde dehydrogenase (propanol) | CoA + NAD+ + Propanal -> H+ + NADH + Propanoyl-CoA | cytosol | 1.2.1.27 | SEEM030_RS37585 | -